Glycine, serine, alanine, and threonine metabolism in Streptococcus mutans TCI 191
Subsystem of AGORA2 Streptococcus mutans TCI 191, a genome-scale metabolic model of Streptococcus mutans TCI 191, version 2.01. It holds 13 reactions and 24 genes.

reaction | equation | compartment | EC | gene rule | PMID
aspartate kinase, irreversible | L-aspartate + ATP → 4-Phospho-L-aspartate + ADP | cytosol | - | K9I_RS0107610 or (WP_002296759.1 or K9I_RS0102865) | -
aspartate-semialdehyde dehydrogenase | L-Aspartate 4-semialdehyde + NADP+ + phosphate ⇌ 4-Phospho-L-aspartate + H+ + NADPH | cytosol | 1.2.1.11 | (WP_002264294.1 or K9I_RS0104260) or (WP_002264294.1 or K9I_RS0104260) | -
choline dehydrogenase | Choline + NAD+ → betaine aldehyde + H+ + NADH | cytosol | 1.1.1.-, 1.1.1.1 | K9I_RS0100640 or K9I_RS0108075 | -
glycine cleavage complex | S-Aminomethyldihydrolipoylprotein + 5,6,7,8-Tetrahydrofolate → Dihydrolipolprotein + 5,10-Methylenetetrahydrofolate + Ammonium | cytosol | 2.1.2.10 | WP_002263127.1 or K9I_RS0100195 | -
Glycine Hydroxymethyltransferase, Reversible | L-serine + 5,6,7,8-Tetrahydrofolate ⇌ Glycine + H2O + 5,10-Methylenetetrahydrofolate | cytosol | 2.1.2.1 | WP_002266756.1 or K9I_RS0104705 | -
homoserine dehydrogenase (NADH) | L-homoserine + NAD+ ⇌ L-Aspartate 4-semialdehyde + H+ + NADH | cytosol | 1.1.1.3 | (WP_002262829.1 or K9I_RS0104150) or (K9I_RS0104150 or WP_002262829.1) | -
homoserine dehydrogenase (NADPH) | L-homoserine + NADP+ ⇌ L-Aspartate 4-semialdehyde + H+ + NADPH | cytosol | 1.1.1.3 | (WP_002262829.1 or K9I_RS0104150) or (K9I_RS0104150 or WP_002262829.1) | -
homoserine kinase | ATP + L-homoserine → ADP + H+ + O-phosphonato-L-homoserine(2-) | cytosol | 2.7.1.39 | WP_002266933.1 or K9I_RS0104155 | -
Threonine Synthase | H2O + O-phosphonato-L-homoserine(2-) → phosphate + L-threonine | cytosol | 4.2.3.1 | thrC or K9I_RS0100300 | -
L-Threonine Deaminase | L-threonine → 2-Oxobutanoate + Ammonium | cytosol | 4.3.1.19 | K9I_RS0100905 or WP_002262759.1 | -
3-Phospho-D-glycerateNAD+ 2-oxidoreductase | 3-Phospho-D-glycerate + NAD+ ⇌ 3-phosphonatooxypyruvate(3-) + H+ + NADH | cytosol | 1.1.1.95 | K9I_RS0107155 or WP_002262691.1 | -
Phosphoserine Transaminase | 3-phosphonatooxypyruvate(3-) + L-glutamate → 2-Oxoglutarate + O-Phospho-L-serine | cytosol | 2.6.1.52 | K9I_RS0107175 or WP_002285020.1 | -
Phosphoserine Phosphatase (L-Serine) | H2O + O-Phospho-L-serine → phosphate + L-serine | cytosol | 3.1.3.3 | K9I_RS0105540 | -